Model Exported from COBRA Toolbox (hongzhonglu/yeast_GEM_multi_omics_analysis): Phenylalanine metabolism
Organism: Saccharomyces cerevisiae S288C
7 reactions and 11 genes.

1. aldehyde dehydrogenase (2-phenylethanol, NAD) (r_0169)
   H+ + NADH + phenylacetaldehyde → 2-phenylethanol + NAD  (cytoplasm)
   Genes: ADH5 or SFA1 or ADH1

2. aldehyde dehydrogenase (2-phenylethanol, NAD) (r_0170)
   H+ + NADH + phenylacetaldehyde → 2-phenylethanol + NAD  (cytoplasm)
   Genes: ADH4 or ADH3

3. aldehyde dehydrogenase (2-phenylethanol, NADP) (r_0171)
   H+ + NADPH + phenylacetaldehyde → 2-phenylethanol + NADP(+)  (cytoplasm)
   Genes: ADH7 or ADH6

4. aldehyde dehydrogenase (phenylacetaldehyde, NAD) (r_0185)
   H2O + NAD + phenylacetaldehyde → 2 H+ + NADH + phenylacetic acid  (cytoplasm)
   Genes: ALD3 or ALD2

5. R06790 (r_4568)
   H+ + phenylacetic acid → 4-hydroxyphenyl acetate  (cytoplasm)
   Note: metabolites observed in metabolomics data (PR #156) | MetaNetX ID curated (PR #220)

6. D-amino-acid N-acetyltransferase HPA3 (DNT) (EC 2.3.1.36) (EC 2.3.1.48) (Histone and other protein acetyltransferase 3) (r_4340)
   acetyl-CoA + [protein]-L-lysine ⇌ coenzyme A + H+ + [protein]-N(6)-acetyl-L-lysine  (cytoplasm)
   Genes: HPA3
   Note: added after new annotation (PR #142)

7. D-phenylalanine N-acetyltransferase (r_4751)
   acetyl-CoA + D-phenylalanine → coenzyme A + N-acetyl-D-phenylalanine  (cytoplasm)
   Genes: HPA3 or HPA2
   Note: New rxns from databases curation (PR #304)